A KEGG organism pathway
Organism: Wolbachia endosymbiont of Wiebesia pumilae (Prokaryotes > Bacteria > Alphaproteobacteria > Wolbachia)
Projected from a reference pathway through KEGG orthologs, so not all of it need apply to this organism.
Only part of this genome's gene assignments is listed here.

Reactions:
- N-Acetyl-L-glutamate => N-Acetyl-L-glutamate 5-phosphate. ATP + N-Acetyl-L-glutamate <=> ADP + N-Acetyl-L-glutamate 5-phosphate (R02649, EC 2.7.2.8). Catalysed by acetylglutamate kinase: argB (HUB92_06415).
- N-Acetyl-L-glutamate 5-semialdehyde => N-Acetylornithine. N-Acetylornithine + 2-Oxoglutarate <=> N-Acetyl-L-glutamate 5-semialdehyde + L-Glutamate (R02283, EC 2.6.1.11). Catalysed by acetylornithine/N-succinyldiaminopimelate aminotransferase: HUB92_03020, HUB92_06480.
- Ammonia => L-Glutamine. ATP + L-Glutamate + Ammonia <=> ADP + Orthophosphate + L-Glutamine (R00253, EC 6.3.1.2). Catalysed by glutamine synthetase: HUB92_03665.
- L-Glutamine => Carbamoyl phosphate. 2 ATP + L-Glutamine + HCO3- + H2O <=> 2 ADP + Orthophosphate + L-Glutamate + Carbamoyl phosphate (R00575, EC 6.3.5.5). Catalysed by carbamoyl-phosphate synthase large subunit: carB (HUB92_02960); carbamoyl-phosphate synthase small subunit: carA (HUB92_01870).
- L-Glutamate <=> Ammonia. L-Glutamate + NAD+ + H2O <=> 2-Oxoglutarate + Ammonia + NADH + H+ (R00243, EC 1.4.1.2). Catalysed by glutamate dehydrogenase: HUB92_06315.
- L-Glutamine => Ammonia. L-Glutamine + H2O <=> L-Glutamate + Ammonia (R00256, EC 3.5.1.2, 6.3.5.5). Catalysed by carbamoyl-phosphate synthase large subunit: carB; carbamoyl-phosphate synthase small subunit: carA; phosphoribosylformylglycinamidine synthase subunit PurQ / glutaminase: HUB92_04005.
- 2-Oxoglutarate => L-Glutamate. L-Aspartate + 2-Oxoglutarate <=> Oxaloacetate + L-Glutamate (R00355, EC 2.6.1.1). Catalysed by aspartate aminotransferase: HUB92_04060.

Name of this pathway: Arginine biosynthesis - Wolbachia endosymbiont of Wiebesia pumilae
KEGG pathway wew00220
Class: Metabolism > Amino acid metabolism
